A KEGG organism pathway
Organism: Actinomyces naeslundii (Prokaryotes > Bacteria > Actinomycetota > Actinomyces)
Projected from a reference pathway through KEGG orthologs, so not all of it need apply to this organism.

Reaction sequence 1 (genes listed for only part of it):
Step 1: Sulfate => Adenylyl sulfate. ATP + Sulfate <=> Diphosphate + Adenylyl sulfate (R00529, EC 2.7.7.4). Catalysed by sulfate adenylyltransferase subunit 1: cysN (ATCC27039_13570); sulfate adenylyltransferase subunit 2: cysD (ATCC27039_13560).
Step 2: Adenylyl sulfate => 3'-Phosphoadenylyl sulfate. Reaction R00509. No gene is listed for this step.
Step 3: 3'-Phosphoadenylyl sulfate => Sulfite. Thioredoxin + 3'-Phosphoadenylyl sulfate <=> Thioredoxin disulfide + Sulfite + Adenosine 3',5'-bisphosphate (R02021, EC 1.8.4.8). Catalysed by phosphoadenosine phosphosulfate reductase: cysH (ATCC27039_13550).
Step 4: Sulfite => Hydrogen sulfide. Hydrogen sulfide + 6 Oxidized ferredoxin + 3 H2O <=> Sulfite + 6 Reduced ferredoxin + 6 H+ (R00859, EC 1.8.7.1). Catalysed by sulfite reductase (ferredoxin): nirA (ATCC27039_13540).

Further reactions:
- Hydrogen sulfide => L-Cysteine. O-Acetyl-L-serine + Hydrogen sulfide <=> L-Cysteine + Acetate (R00897, EC 2.5.1.47). Catalysed by cysteine synthase: ATCC27039_13940.

The pathway described above: Sulfur cycle - Actinomyces naeslundii
KEGG pathway ane01320
Class: Pathway map

Sulfur is one of the six most common chemical elements CHNOPS that constitute living organisms. This map shows a biogeochemical cycle of sulfur compounds and how different microorganisms are responsible for chemical transformations under different environments including atmospheric, hydrospheric and lithospheric environments. Details of chemical reactions and responsible enzymes are shown in map00920 for Sulfur metabolism. Here chemical transformations are represented by KEGG modules, including sulfur reduction from elemental sulfur to hydrogen sulfide by sulfur-reducing bacteria and archaea, sulfide oxidation from hydrogen sulfide to elemental sulfur by sulfur-oxidizing phototrophs, sulfur oxidataion from thiosulfate to sulfate by sulfur-oxidizing chemotrophs, dissimilatory sulfate reduction by sulfate-reducing bacteria and archaea, and assimilatory sulfate reduction by both prokaryotes and eukaryotes excluding animals.

Modules complete in this genome:
- Cysteine biosynthesis, serine => cysteine (M00021)
